# Sulfur metabolism - Stenotrophomonas sp. SBJS02
KEGG pathway stej00920
Organism: Stenotrophomonas sp. SBJS02 (Prokaryotes > Bacteria > other Gammaproteobacteria > Stenotrophomonas)
The steps and any description are KEGG's general ones. This genome's genes are matched to them by orthology.
Class: Metabolism > Energy metabolism

Reactions
- Sulfite <=> Hydrogen sulfide. Hydrogen sulfide + 3 NADP+ + 3 H2O <=> Sulfite + 3 NADPH + 3 H+ (R00858, EC 1.8.1.2). Catalysed by sulfite reductase (NADPH) flavoprotein alpha-component: FQS62_005310, FQS62_013060, FQS62_019895.
- O-Acetyl-L-serine + Hydrogen sulfide => L-Cysteine. O-Acetyl-L-serine + Hydrogen sulfide <=> L-Cysteine + Acetate (R00897, EC 2.5.1.47). Catalysed by cysteine synthase: cysK (FQS62_017795).
- Thiosulfate => Tetrathionate. 2 Thiosulfate + 2 Ferricytochrome c <=> Tetrathionate + 2 Ferrocytochrome c (R00029, EC 1.8.2.2). Catalysed by thiosulfate dehydrogenase: FQS62_008455.
- 3'-Phosphoadenylyl sulfate => Adenylyl sulfate. 3'-Phosphoadenylyl sulfate + H2O <=> Adenylyl sulfate + Orthophosphate (R00508, EC 3.1.3.7). Catalysed by 3'(2'), 5'-bisphosphate nucleotidase: cysQ (FQS62_017040).
- O-Succinyl-L-homoserine + Hydrogen sulfide => Succinate + L-Homocysteine. O-Succinyl-L-homoserine + Hydrogen sulfide <=> L-Homocysteine + Succinate (R01288, EC 2.5.1.48). Catalysed by cystathionine gamma-synthase: FQS62_016890.
- Thiosulfate => Sulfite. Thiosulfate + Cyanide ion <=> Sulfite + Thiocyanate (R01931, EC 2.8.1.1). Catalysed by thiosulfate/3-mercaptopyruvate sulfurtransferase: FQS62_007515.
- L-Homoserine => O-Succinyl-L-homoserine. Succinyl-CoA + L-Homoserine <=> CoA + O-Succinyl-L-homoserine (R01777, EC 2.3.1.46). Catalysed by homoserine O-acetyltransferase/O-succinyltransferase: FQS62_015160, FQS62_016895.
- Alkanesulfonate => Sulfite. Alkanesulfonate + Reduced FMN + Oxygen <=> Aldehyde + FMN + Sulfite + H2O (R07210, EC 1.14.14.5). Catalysed by FMN reductase: msuE (FQS62_009580), msuE (FQS62_012185).
- Methanesulfonic acid => Sulfite. Methanesulfonic acid + Reduced FMN + Oxygen <=> FMN + Sulfite + H2O + Formaldehyde (R10206, EC 1.14.14.34, 1.14.14.5). Catalysed by FMN reductase: msuE.

Other genes on the map
- FQS62_012130: ABC transporter substrate-binding protein [K15553]
- FQS62_012120: ABC transporter permease [K15554]
- FQS62_012125: ABC transporter ATP-binding protein [K15555; EC 7.6.2.14]
